AGORA2 Lactobacillus iners LEAF 2053A b: Nucleotide interconversion
Organism: Lactobacillus iners LEAF 2053A b
54 reactions and 39 genes.
Reactions are grouped by the subsystem they have in other AGORA2 strains.

1. 2,3-Cyclic UMP 3-nucleotidohydrolase, EC 3.1.4.16
   2,3-cyclic UMP(1-) + Water => 3-UMP(2-) + proton  (cytoplasm)
   Genes: WP_006734734.1
   MetaNetX MNXR34

2. 2,3-Cyclic CMP 3-nucleotidohydrolase, EC 3.1.4.16
   2,3-Cyclic CMP + Water => 3-cmp + proton  (cytoplasm)
   Genes: WP_006734734.1
   MetaNetX MNXR35

3. 2,3-Cyclic AMP 3-nucleotidohydrolase, EC 3.1.4.16
   2,3-Cyclic AMP + Water => 3-AMP(2-) + proton  (cytoplasm)
   Genes: WP_006734734.1
   MetaNetX MNXR36

4. 2,3-Cyclic GMP 3-nucleotidohydrolase, EC 3.1.4.16
   2,3-Cyclic GMP + Water => 3-GMP + proton  (cytoplasm)
   Genes: WP_006734734.1
   MetaNetX MNXR37

5. Adenylate Kinase, EC 2.7.4.3
   AMP + ATP <=> 2 ADP  (cytoplasm)
   Genes: 879301.3.345_17.peg
   Rhea 12976; KEGG R00127; MetaNetX MNXR95450

6. adenylate kinase (dTTP)
   AMP + dTTP <=> ADP + dTDP  (cytoplasm)
   Genes: 879301.3.345_17.peg

7. Adentylate Kinase (GTP), EC 2.7.4.10, 2.7.4.4
   AMP + GTP <=> ADP + GDP  (cytoplasm)
   Genes: 879301.3.345_17.peg
   MetaNetX MNXR95452

8. Adenylate Cyclase, EC 4.6.1.1
   ATP => 3,5-cyclic AMP(1-) + Diphosphate  (cytoplasm)
   Genes: WP_006734674.1 or HMPREF9216_RS01270 or HMPREF9216_RS01270 or WP_006734674.1
   Rhea 15392; KEGG R00089; MetaNetX MNXR95444

9. Adenosine Kinase, EC 2.7.1.20, 2.7.1.74
   Adenosine + ATP => ADP + AMP + proton  (cytoplasm)
   Genes: coaE [WP_006735079.1] or HMPREF9216_RS05835
   Rhea 20827; KEGG R00185; MetaNetX MNXR95456

10. ADPribose Diphosphatase, EC 3.6.1.13
   ADPribose + Water => AMP + 2 proton + alpha-D-Ribose 5-phosphate  (cytoplasm)
   Genes: WP_006730937.1 or HMPREF9216_RS00340
   MetaNetX MNXR95480

11. 3, 5-Bisphosphate Nucleotidase, EC 3.1.3.7, 3.1.3.97
   Water + adenosine 3,5-bismonophosphate(4-) => AMP + hydrogenphosphate  (cytoplasm)
   Rhea 10043; KEGG R00188; MetaNetX MNXR96321

12. CTP Synthase (NH3), EC 6.3.4.2
   ATP + Ammonium + UTP => ADP + CTP + 2 proton + hydrogenphosphate  (cytoplasm)
   Genes: HMPREF9216_RS04110
   Rhea 16600; KEGG R00571; MetaNetX MNXR96944

13. adenylate kinase (CTP)
   AMP + CTP <=> ADP + CDP  (cytoplasm)
   Genes: 879301.3.345_17.peg

14. Cytidylate Kinase (CMP), EC 2.7.4.14, 2.7.4.25
   ATP + CMP <=> ADP + CDP  (cytoplasm)
   Genes: WP_006735029.1 or HMPREF9216_RS04815
   Rhea 11603; KEGG R00512; MetaNetX MNXR97047

15. Ribonucleoside-Diphosphate Reductase (CDP), EC 1.17.4.1
   CDP + Reduced thioredoxin => dCDP + Water + Oxidized thioredoxin  (cytoplasm)
   Genes: HMPREF9216_RS02365 and HMPREF9216_RS02370 and HMPREF9216_RS02375
   KEGG R02024; MetaNetX MNXR104064

16. adenylate kinase (dCTP)
   AMP + dCTP <=> ADP + dCDP  (cytoplasm)
   Genes: 879301.3.345_17.peg

17. Cytidylate Kinase (dCMP), EC 2.7.4.13, 2.7.4.14, 2.7.4.25
   ATP + dCMP <=> ADP + dCDP  (cytoplasm)
   Genes: HMPREF9216_RS04815 or WP_006735029.1
   Rhea 25097; KEGG R01665; MetaNetX MNXR97053

18. ribonucleoside-triphosphate reductase (CTP), EC 1.17.4.2
   CTP + Reduced thioredoxin => dCTP + Water + Oxidized thioredoxin  (cytoplasm)
   Genes: HMPREF9216_RS01985
   KEGG R02022; MetaNetX MNXR104076

19. ATPcytidine 5-Phosphotransferase, EC 2.7.1.213, 2.7.1.48
   ATP + Cytidine => ADP + CMP + proton  (cytoplasm)
   Genes: udk [WP_006729167.1] or HMPREF9216_RS00580
   Rhea 24677; KEGG R00513; MetaNetX MNXR97041

20. cytidine kinase (GTP), EC 2.7.1.213, 2.7.1.48
   Cytidine + GTP => CMP + GDP + proton  (cytoplasm)
   Genes: udk [WP_006729167.1] or HMPREF9216_RS00580
   Rhea 28165; KEGG R00517; MetaNetX MNXR97042

21. ITPcytidine 5-phosphotransferase, EC 2.7.4.14
   Cytidine + ITP(3-) => CMP + proton + IDP(3-)  (cytoplasm)
   Genes: WP_006735029.1 or HMPREF9216_RS04815
   MetaNetX MNXR73711

22. UTPcytidine 5-phosphotransferase, EC 2.7.1.48
   Cytidine + UTP => CMP + proton + UDP  (cytoplasm)
   Genes: udk [WP_006729167.1] or HMPREF9216_RS00580
   MetaNetX MNXR73672

23. Deoxyadenosine Kinase, EC 2.7.1.145, 2.7.1.74, 2.7.1.76
   ATP + 2-deoxyadenosine => ADP + dAMP(2-) + proton  (cytoplasm)
   Genes: (HMPREF9216_RS02565 or HMPREF9216_RS02560) and (HMPREF9216_RS02565 or G6Z82_RS00165 [WP_006729252.1] or HMPREF9216_RS02560)
   Rhea 23455; KEGG R02089; MetaNetX MNXR97079

24. ATP:AMP Phosphotransferase Ec:2.7.4.11
   ATP + dAMP(2-) <=> ADP + dADP  (cytoplasm)
   Genes: G6Z82_RS05810 [WP_006731439.1] or HMPREF9216_RS01750
   MetaNetX MNXR68634

25. adenylate kinase (dATP)
   AMP + dATP <=> ADP + dADP  (cytoplasm)
   Genes: 879301.3.345_17.peg

26. guanylate kinase (GMPdATP), EC 2.7.4.8
   dATP + GMP <=> dADP + GDP  (cytoplasm)
   Genes: HMPREF9216_RS00630 or WP_006732922.1 or HMPREF9216_RS04075 or gmk [WP_006730101.1]
   MetaNetX MNXR69139

27. Deoxyuridine Kinase (ATP:Deoxyuridine), EC 2.7.1.145, 2.7.1.21
   ATP + Deoxyuridine => ADP + dUMP + proton  (cytoplasm)
   Genes: G6Z82_RS04365 [WP_006729221.1] or HMPREF9216_RS00855
   Rhea 28209; KEGG R02099; MetaNetX MNXR97817

28. Thymidylate Synthase, EC 2.1.1.45
   dUMP + 5,10-Methylenetetrahydrofolate => 7,8-Dihydrofolate + dTMP  (cytoplasm)
   Genes: 879301.3.1010_20.peg
   KEGG R02101; MetaNetX MNXR104889

29. DTMP Kinase, EC 2.7.4.12, 2.7.4.13, 2.7.4.9
   ATP + dTMP => ADP + dTDP  (cytoplasm)
   Genes: HMPREF9216_RS06290 or tmk [WP_006733547.1]
   Rhea 13520; KEGG R02094; MetaNetX MNXR97804

30. ATP:dUMP Phosphotransferase, EC 3.2.1.18
   ATP + dUMP <=> ADP + dUDP  (cytoplasm)
   Genes: HMPREF9216_RS04075 or WP_006732922.1 or HMPREF9216_RS00630 or gmk [WP_006730101.1] or tmk [WP_006733547.1]
   MetaNetX MNXR70065

31. adenylate kinase (dUTP)
   AMP + dUTP <=> ADP + dUDP  (cytoplasm)
   Genes: 879301.3.345_17.peg

32. Guanosine ribohydrolase, EC 3.2.2.1
   Guanosine + Water => Guanine + D-ribose  (cytoplasm)
   Genes: HMPREF9216_RS04910 or HMPREF9216_RS00495
   MetaNetX MNXR69180

33. Inosine hydrolase, EC 3.2.2.8
   Water + Inosine => Hypoxanthine + D-ribose  (cytoplasm)
   Genes: HMPREF9216_RS04910 or HMPREF9216_RS00495 or WP_006729840.1
   MetaNetX MNXR69281

34. ATP:nucleoside-phosphate phosphotransferase
   ATP + Nucleoside phosphate <=> ADP + Nucleoside diphosphate  (cytoplasm)
   Genes: WP_006732922.1 or HMPREF9216_RS04075 or HMPREF9216_RS00630 or gmk [WP_006730101.1]

35. Ribonucleoside-Diphosphate Reductase (ADP), EC 1.17.4.1
   ADP + Reduced thioredoxin => dADP + Water + Oxidized thioredoxin  (cytoplasm)
   Genes: HMPREF9216_RS02370 and HMPREF9216_RS02375 and HMPREF9216_RS02365
   KEGG R02017; MetaNetX MNXR104060

36. Ribonucleoside-Diphosphate Reductase (GDP), EC 1.17.4.1
   GDP + Reduced thioredoxin => dGDP + Water + Oxidized thioredoxin  (cytoplasm)
   Genes: HMPREF9216_RS02375 and HMPREF9216_RS02370 and HMPREF9216_RS02365
   KEGG R02019; MetaNetX MNXR104062

37. adenylate kinase (dGTP)
   AMP + dGTP <=> ADP + dGDP  (cytoplasm)
   Genes: 879301.3.345_17.peg

38. Deoxyguanylate Kinase (dGMP:ATP), EC 2.7.4.12, 2.7.4.13, 2.7.4.8
   ATP + dGMP <=> ADP + dGDP  (cytoplasm)
   Genes: HMPREF9216_RS00630 or WP_006732922.1 or HMPREF9216_RS04075 or gmk [WP_006730101.1] or gmk [WP_006730101.1] or HMPREF9216_RS04075 or WP_006732922.1 or HMPREF9216_RS00630
   Rhea 12700; KEGG R02090; MetaNetX MNXR97320

39. Ribonucleoside-Diphosphate Reductase (UDP), EC 1.17.4.1
   Reduced thioredoxin + UDP => dUDP + Water + Oxidized thioredoxin  (cytoplasm)
   Genes: HMPREF9216_RS02370 and HMPREF9216_RS02375 and HMPREF9216_RS02365
   KEGG R02018; MetaNetX MNXR104066

40. ribonucleoside-triphosphate reductase (ATP), EC 1.17.4.2
   ATP + Reduced thioredoxin => dATP + Water + Oxidized thioredoxin  (cytoplasm)
   Genes: HMPREF9216_RS01985
   KEGG R02014; MetaNetX MNXR104070

41. ribonucleoside-triphosphate reductase (GTP), EC 1.17.4.2
   GTP + Reduced thioredoxin => dGTP + Water + Oxidized thioredoxin  (cytoplasm)
   Genes: HMPREF9216_RS01985
   KEGG R02020; MetaNetX MNXR104073

42. Nucleoside triphosphate tripolyhydrolase, EC 3.1.5.1
   dGTP + Water => Deoxyguanosine + triphosphate(5-)  (cytoplasm)
   Genes: HMPREF9216_RS04125
   MetaNetX MNXR69563

43. ATP:Deoxyguanosine 5-Phosphotransferase, EC 2.7.1.113
   ATP + Deoxyguanosine => ADP + dGMP + proton  (cytoplasm)
   Genes: ((HMPREF9216_RS02565 or HMPREF9216_RS02560) and (G6Z82_RS00165 [WP_006729252.1] or HMPREF9216_RS02560 or HMPREF9216_RS02565)) or HMPREF9216_RS02565 or HMPREF9216_RS02560
   MetaNetX MNXR1527

44. adenylate kinase (Inorganic triphosphate), EC 2.7.4.3
   AMP + triphosphate(5-) <=> ADP + Diphosphate  (cytoplasm)
   Genes: G6Z82_RS05810 [WP_006731439.1] or HMPREF9216_RS01750
   MetaNetX MNXR480

45. ribonucleoside-triphosphate reductase (UTP), EC 1.17.4.2
   Reduced thioredoxin + UTP => dUTP + Water + Oxidized thioredoxin  (cytoplasm)
   Genes: HMPREF9216_RS01985
   KEGG R02023; MetaNetX MNXR104079

46. Thymidine Kinase (ATP:Thymidine), EC 2.7.1.145, 2.7.1.21
   ATP + Thymidine => ADP + dTMP + proton  (cytoplasm)
   Genes: G6Z82_RS04365 [WP_006729221.1] or HMPREF9216_RS00855
   KEGG R01567; MetaNetX MNXR104885

47. UMP Kinase, EC 2.7.4.14, 2.7.4.22, 2.7.4.4
   ATP + UMP <=> ADP + UDP  (cytoplasm)
   Genes: HMPREF9216_RS01750 or G6Z82_RS05810 [WP_006731439.1] or gmk [WP_006730101.1] or WP_006732922.1 or HMPREF9216_RS04075 or HMPREF9216_RS00630
   KEGG R00158; MetaNetX MNXR105118

48. Uridine triphosphate:AMP phosphotransferase, EC 2.7.4.10
   AMP + UTP <=> ADP + UDP  (cytoplasm)
   Genes: 879301.3.345_17.peg
   MetaNetX MNXR73615

49. Xanthosine hydrolase, EC 3.2.2.8
   Water + xanthosine => D-ribose + Xanthine  (cytoplasm)
   Genes: HMPREF9216_RS00495 or HMPREF9216_RS04910
   MetaNetX MNXR70077

50. Adenylosuccinate Synthase, EC 6.3.4.4
   L-aspartate + GTP + IMP => N6-(1,2-Dicarboxyethyl)-AMP + GDP + 2 proton + hydrogenphosphate  (cytoplasm)
   Genes: 879301.3.661.peg
   Rhea 15756; KEGG R01135; MetaNetX MNXR95495

51. Guanylate Kinase (GMP:ATP), EC 2.7.4.8
   ATP + GMP <=> ADP + GDP  (cytoplasm)
   Genes: HMPREF9216_RS04075 or WP_006732922.1 or HMPREF9216_RS00630 or gmk [WP_006730101.1] or gmk [WP_006730101.1] or WP_006732922.1 or HMPREF9216_RS04075 or HMPREF9216_RS00630
   Rhea 20783; KEGG R00332; MetaNetX MNXR100144

52. GMP Reductase, EC 1.7.1.7
   GMP + 2 proton + Nicotinamide adenine dinucleotide phosphate - reduced => IMP + Nicotinamide adenine dinucleotide phosphate + Ammonium  (cytoplasm)
   Genes: 879301.3.660.peg
   Rhea 17188; KEGG R01134; MetaNetX MNXR100382

53. IMP Dehydrogenase, EC 1.1.1.205
   Water + IMP + Nicotinamide adenine dinucleotide => proton + Nicotinamide adenine dinucleotide - reduced + Xanthosine 5-phosphate  (cytoplasm)
   Genes: 879301.3.306_19.peg
   Rhea 11711; KEGG R01130; MetaNetX MNXR100830

54. GMP Synthase, EC 6.3.5.2
   ATP + L-glutamine + Water + Xanthosine 5-phosphate => AMP + L-glutamate + GMP + 2 proton + Diphosphate  (cytoplasm)
   Genes: 879301.3.936_17.peg
   Rhea 11683; KEGG R01231; MetaNetX MNXR100384

Genes: WP_006734734.1, 879301.3.345_17.peg, G6Z82_RS05810, HMPREF9216_RS01750, WP_006734674.1, HMPREF9216_RS01270, coaE, HMPREF9216_RS05835, WP_006730937.1, HMPREF9216_RS00340, 879301.3.661.peg, HMPREF9216_RS04110, udk, HMPREF9216_RS00580, WP_006735029.1, HMPREF9216_RS04815, HMPREF9216_RS02565, HMPREF9216_RS02560, G6Z82_RS00165, HMPREF9216_RS00630, WP_006732922.1, HMPREF9216_RS04075, gmk, HMPREF9216_RS06290, tmk, G6Z82_RS04365, HMPREF9216_RS00855, 879301.3.660.peg, 879301.3.936_17.peg, HMPREF9216_RS04910, HMPREF9216_RS00495, 879301.3.306_19.peg, WP_006729840.1, HMPREF9216_RS04125, HMPREF9216_RS02370, HMPREF9216_RS02375, HMPREF9216_RS02365, HMPREF9216_RS01985, 879301.3.1010_20.peg